Pathway: Nitrotoluene degradation - Klebsiella sp. X13
KEGG pathway rao00633
Organism: Klebsiella sp. X13 (Prokaryotes > Bacteria > Enterobacteria > Klebsiella)
Derived from the reference map by orthology, which does not show that the pathway is active here.
Class: Metabolism > Xenobiotics biodegradation and metabolism

Reactions
  Trinitrotoluene => 4-Hydroxylamino-2,6-dinitrotoluene. Trinitrotoluene + 2 NADPH + 2 H+ <=> 4-Hydroxylamino-2,6-dinitrotoluene + 2 NADP+ + H2O (R08014, EC 1.-.-.-). Catalysed by nitroreductase: DSD31_17160; nitroreductase / dihydropteridine reductase: DSD31_18865; N-ethylmaleimide reductase: DSD31_11450, DSD31_14360.
  Trinitrotoluene => 4-Hydroxylamino-2,6-dinitrotoluene. Trinitrotoluene + 2 NADH + 2 H+ <=> 4-Hydroxylamino-2,6-dinitrotoluene + 2 NAD+ + H2O (R08017, EC 1.-.-.-). Catalysed by nitroreductase: DSD31_17160; nitroreductase / dihydropteridine reductase: DSD31_18865; N-ethylmaleimide reductase: DSD31_11450, DSD31_14360.
  Trinitrotoluene => 2-Hydroxylamino-4,6-dinitrotoluene. Trinitrotoluene + 2 NADH + 2 H+ <=> 2-Hydroxylamino-4,6-dinitrotoluene + 2 NAD+ + H2O (R08042, EC 1.-.-.-). Catalysed by nitroreductase: DSD31_17160; nitroreductase / dihydropteridine reductase: DSD31_18865; N-ethylmaleimide reductase: DSD31_11450, DSD31_14360.
